One subsystem of EMBL GEMs Paenibacillus daejeonensis DSM 15491, a genome-scale metabolic model of Paenibacillus daejeonensis DSM 15491: 95 reactions and 61 genes.
The model file names no subsystems; reactions are grouped by the subsystem or pathway that their identifiers have in BiGG, VMH, KEGG or MetaCyc, so a group may be only a fragment of its pathway.

reaction | equation | compartment | EC | gene rule | PMID
1,2 diacylglycerol transport via flipping (periplasm to cytoplasm, n-C12:0) | 1,2-Diacyl-sn-glycerol (didodecanoyl, n-C12:0) [periplasm] → 1,2-Diacyl-sn-glycerol (didodecanoyl, n-C12:0) [cytosol] | several | - | - | -
1,2 diacylglycerol transport via flipping (periplasm to cytoplasm, n-C14:0) | 1,2-Diacyl-sn-glycerol (ditetradecanoyl, n-C14:0) [periplasm] → 1,2-Diacyl-sn-glycerol (ditetradecanoyl, n-C14:0) [cytosol] | several | - | - | -
1,2 diacylglycerol transport via flipping (periplasm to cytoplasm, n-C14:1) | 1,2-Diacyl-sn-glycerol (ditetradec-7-enoyl, n-C14:1) [periplasm] → 1,2-Diacyl-sn-glycerol (ditetradec-7-enoyl, n-C14:1) [cytosol] | several | - | - | -
1,2 diacylglycerol transport via flipping (periplasm to cytoplasm, n-C16:0) | 1,2-Diacyl-sn-glycerol (dihexadecanoyl, n-C16:0) [periplasm] → 1,2-Diacyl-sn-glycerol (dihexadecanoyl, n-C16:0) [cytosol] | several | - | - | -
1,2 diacylglycerol transport via flipping (periplasm to cytoplasm, n-C16:1) | 1,2-Diacyl-sn-glycerol (dihexadec-9-enoyl, n-C16:1) [periplasm] → 1,2-Diacyl-sn-glycerol (dihexadec-9-enoyl, n-C16:1) [cytosol] | several | - | - | -
1,2 diacylglycerol transport via flipping (periplasm to cytoplasm, n-C18:0) | 1,2-Diacyl-sn-glycerol (dioctadecanoyl, n-C18:0) [periplasm] → 1,2-Diacyl-sn-glycerol (dioctadecanoyl, n-C18:0) [cytosol] | several | - | - | -
1,2 diacylglycerol transport via flipping (periplasm to cytoplasm, n-C18:1) | 1,2-Diacyl-sn-glycerol (dioctadec-11-enoyl, n-C18:1) [periplasm] → 1,2-Diacyl-sn-glycerol (dioctadec-11-enoyl, n-C18:1) [cytosol] | several | - | - | -
2-Acyl-sn-glycero-3-phosphatidate (n-C16:1) transporter via facilitated diffusion (periplasm) | 2-hexadec-9-enoyl-sn-glycerol 3-phosphate [periplasm] → 2-hexadec-9-enoyl-sn-glycerol 3-phosphate [cytosol] | several | - | - | -
2-Acyl-sn-glycero-3-phosphoethanolamine (n-C12:0) transporter via facilitated diffusion (periplasm) | 2-Acyl-sn-glycero-3-phosphoethanolamine (n-C12:0) [periplasm] → 2-Acyl-sn-glycero-3-phosphoethanolamine (n-C12:0) [cytosol] | several | - | - | -
2-Acyl-sn-glycero-3-phosphoethanolamine (n-C14:0) transporter via facilitated diffusion (periplasm) | 2-Acyl-sn-glycero-3-phosphoethanolamine (n-C14:0) [periplasm] → 2-Acyl-sn-glycero-3-phosphoethanolamine (n-C14:0) [cytosol] | several | - | - | -
2-Acyl-sn-glycero-3-phosphoethanolamine (n-C16:0) transporter via facilitated diffusion (periplasm) | 2-Acyl-sn-glycero-3-phosphoethanolamine (n-C16:0) [periplasm] → 2-Acyl-sn-glycero-3-phosphoethanolamine (n-C16:0) [cytosol] | several | - | - | -
2-Acyl-sn-glycero-3-phosphoethanolamine (n-C18:0) transporter via facilitated diffusion (periplasm) | 2-Acyl-sn-glycero-3-phosphoethanolamine (n-C18:0) [periplasm] → 2-Acyl-sn-glycero-3-phosphoethanolamine (n-C18:0) [cytosol] | several | - | - | -
2-Acyl-sn-glycero-3-phosphoethanolamine (n-C18:1) transporter via facilitated diffusion (periplasm) | 2-Acyl-sn-glycero-3-phosphoethanolamine (n-C18:1) [periplasm] → 2-Acyl-sn-glycero-3-phosphoethanolamine (n-C18:1) [cytosol] | several | - | - | -
2-Acyl-sn-glycero-3-phosphoglycerol (n-C12:0) transporter via facilitated diffusion (periplasm) | 2-Acyl-sn-glycero-3-phosphoglycerol (n-C12:0) [periplasm] → 2-Acyl-sn-glycero-3-phosphoglycerol (n-C12:0) [cytosol] | several | - | - | -
2-Acyl-sn-glycero-3-phosphoglycerol (n-C14:0) transporter via facilitated diffusion (periplasm) | 2-Acyl-sn-glycero-3-phosphoglycerol (n-C14:0) [periplasm] → 2-Acyl-sn-glycero-3-phosphoglycerol (n-C14:0) [cytosol] | several | - | - | -
2-Acyl-sn-glycero-3-phosphoglycerol (n-C16:0) transporter via facilitated diffusion (periplasm) | 2-Acyl-sn-glycero-3-phosphoglycerol (n-C16:0) [periplasm] → 2-Acyl-sn-glycero-3-phosphoglycerol (n-C16:0) [cytosol] | several | - | - | -
2-Acyl-sn-glycero-3-phosphoglycerol (n-C16:1) transporter via facilitated diffusion (periplasm) | 2-Acyl-sn-glycero-3-phosphoglycerol (n-C16:1) [periplasm] → 2-Acyl-sn-glycero-3-phosphoglycerol (n-C16:1) [cytosol] | several | - | - | -
2-Acyl-sn-glycero-3-phosphoglycerol (n-C18:1) transporter via facilitated diffusion (periplasm) | 2-Acyl-sn-glycero-3-phosphoglycerol (n-C18:1) [periplasm] → 2-Acyl-sn-glycero-3-phosphoglycerol (n-C18:1) [cytosol] | several | - | - | -
2DHGLCNkt tpp | H+ [periplasm] + 2-Dehydro-D-gluconate [periplasm] → H+ [cytosol] + 2-Dehydro-D-gluconate [cytosol] | several | - | - | -
3OXOADPt LPAREN pp RPAREN | H+ [periplasm] + 3-Oxoadipate [periplasm] ⇌ H+ [cytosol] + 3-Oxoadipate [cytosol] | several | - | - | -
4 hydroxyphenylacetate transport in via proton symport periplasm | H+ [periplasm] + 4-Hydroxyphenylacetate [periplasm] → H+ [cytosol] + 4-Hydroxyphenylacetate [cytosol] | several | - | WP_020618636.1 | -
N-Acetyl-D-glucosamine transport via PEP:Pyr PTS  (periplasm) | Phosphoenolpyruvate [cytosol] + N-Acetyl-D-glucosamine [periplasm] → N-Acetyl-D-glucosamine 6-phosphate [cytosol] + Pyruvate [cytosol] | several | - | (WP_020620891.1 and WP_020621082.1) or (WP_020615195.1 and WP_020620890.1 and WP_040715758.1) or (WP_020615195.1 and WP_026297071.1 and WP_040715758.1) | -
Adenine transport via proton symport (reversible) (periplasm) | Adenine [periplasm] + H+ [periplasm] ⇌ Adenine [cytosol] + H+ [cytosol] | several | - | WP_020619118.1 | -
D-alanyl-D-alanine (DalaDala) transport via ABC system (periplasm) | ATP [cytosol] + H2O [cytosol] + D-Alanyl-D-alanine [periplasm] → ADP [cytosol] + D-Alanyl-D-alanine [cytosol] + H+ [cytosol] + Phosphate [cytosol] | several | - | (WP_020614848.1 and WP_020614850.1 and WP_020620380.1 and WP_020620383.1 and WP_051108669.1) or (WP_020614848.1 and WP_020620025.1 and WP_020620380.1 and WP_020620383.1 and WP_051108669.1) | -
L-ascorbate transport via PEP:Pyr PTS (periplasm) | Phosphoenolpyruvate [cytosol] + L-Ascorbate [periplasm] → L-ascorbate-6-phosphate [cytosol] + Pyruvate [cytosol] | several | - | - | -
Butanol transport via proton symport (periplasm) | H+ [periplasm] + Butanol [periplasm] ⇌ H+ [cytosol] + Butanol [cytosol] | several | - | - | -
Butanesulfonate transport via ABC system (periplasm) | ATP [cytosol] + H2O [cytosol] + Butanesulfonate [periplasm] → ADP [cytosol] + Butanesulfonate [cytosol] + H+ [cytosol] + Phosphate [cytosol] | several | - | (WP_020618155.1 and WP_020618329.1 and WP_020618330.1) or (WP_020619520.1 and WP_020619522.1 and WP_026297469.1) | -
Calcium transport via ABC system (periplasm) | ATP [cytosol] + H2O [cytosol] + Calcium [periplasm] → ADP [cytosol] + Calcium [cytosol] + H+ [cytosol] + Phosphate [cytosol] | several | 3.6.3.8 | WP_020620019.1 | -
L-Cysteinylglycine (Cys-Gly) transport via ABC system (periplasm) | ATP [cytosol] + H2O [cytosol] + Cys-Gly [periplasm] → ADP [cytosol] + Cys-Gly [cytosol] + H+ [cytosol] + Phosphate [cytosol] | several | - | (WP_020614848.1 and WP_020614850.1 and WP_020620380.1 and WP_020620383.1 and WP_051108669.1) or (WP_020614848.1 and WP_020620025.1 and WP_020620380.1 and WP_020620383.1 and WP_051108669.1) | -
Chitobiose transport via PEP:Pyr PTS (periplasm) | Phosphoenolpyruvate [cytosol] + N,N'-diacetylchitobiose [periplasm] → Diacetylchitobiose-6-phosphate [cytosol] + Pyruvate [cytosol] | several | - | WP_040715758.1 | -
CO2 transporter via diffusion (periplasm) | CO2 [periplasm] ⇌ CO2 [cytosol] | several | - | none (spontaneous) | -
Chromate transport via ABC system (periplasm) | ATP [cytosol] + H2O [cytosol] + Chromate [periplasm] → ADP [cytosol] + H+ [cytosol] + Phosphate [cytosol] + Chromate [cytosol] | several | - | WP_020616043.1 and WP_020616044.1 and WP_020616045.1 and WP_020617677.1 | -
D-arabinose transport via proton antiport (periplasm) | H+ [periplasm] + D Arabinose [cytosol] → H+ [cytosol] + D Arabinose [periplasm] | several | - | WP_020616202.1 or WP_020618368.1 | -
Ethanesulfonate transport via ABC system (periplasm) | ATP [cytosol] + H2O [cytosol] + Ethanesulfonate [periplasm] → ADP [cytosol] + Ethanesulfonate [cytosol] + H+ [cytosol] + Phosphate [cytosol] | several | - | (WP_020618155.1 and WP_020618329.1 and WP_020618330.1) or (WP_020618327.1 and WP_020618329.1 and WP_020618330.1) or (WP_020619520.1 and WP_020619522.1 and WP_026297469.1) or (WP_020620332.1 and WP_020620336.1 and WP_040716657.1) | -
Ethanol reversible transport via diffusion (periplasm) | Ethanol [periplasm] ⇌ Ethanol [cytosol] | several | - | none (spontaneous) | -
Fatty-acid--CoA ligase (isovalerate transport via vectoral Co-A coupling) | ATP [cytosol] + Coenzyme A [cytosol] + H+ [periplasm] + 3-Methylbutanoic acid [periplasm] → AMP [cytosol] + H+ [cytosol] + Diphosphate [cytosol] + Isovaleryl-CoA [cytosol] | several | - | - | -
Iron (II) transport via ABC system (GTP) (periplasm) | GTP [cytosol] + H2O [cytosol] + Fe2+ [periplasm] → Fe2+ [cytosol] + GDP [cytosol] + H+ [cytosol] + Phosphate [cytosol] | several | - | WP_020615311.1 | -
Iron (III) transport via ABC system (GTP) (periplasm) | GTP [cytosol] + H2O [cytosol] + Fe3+ [periplasm] → Fe3+ [cytosol] + GDP [cytosol] + H+ [cytosol] + Phosphate [cytosol] | several | - | WP_020615311.1 | -
Enterochelin transport (secretion) | Enterochelin [cytosol] + H+ [periplasm] → H+ [cytosol] + Enterochelin [periplasm] | several | - | WP_020618353.1 | -
Formamide transport | Formamide [cytosol] ⇌ Formamide [periplasm] | several | - | - | -
L-galactonate transport via proton symport (periplasm) | L-Galactonate [periplasm] + H+ [periplasm] → L-Galactonate [cytosol] + H+ [cytosol] | several | - | WP_020617079.1 | -
D-galacturonate transport via proton symport, reversible (periplasm) | D-Galacturonate [periplasm] + H+ [periplasm] ⇌ D-Galacturonate [cytosol] + H+ [cytosol] | several | - | WP_020617079.1 | -
D-glucose transport via ABC system (periplasm) | ATP [cytosol] + H2O [cytosol] + D-Glucose [periplasm] → ADP [cytosol] + D-Glucose [cytosol] + H+ [cytosol] + Phosphate [cytosol] | several | 3.6.3.17 | WP_020617690.1 and WP_020619233.1 and WP_020619808.1 and WP_020621208.1 | -
D-gluconate transport via proton symport, reversible (periplasm) | D-Gluconate [periplasm] + H+ [periplasm] ⇌ D-Gluconate [cytosol] + H+ [cytosol] | several | - | WP_020616066.1 | -
D-glucuronate transport via proton symport, reversible (periplasm) | D-Glucuronate [periplasm] + H+ [periplasm] ⇌ D-Glucuronate [cytosol] + H+ [cytosol] | several | - | WP_020617079.1 | -
Glycerol transport via channel (periplasm) | Glycerol [cytosol] ⇌ Glycerol [periplasm] | several | - | none (spontaneous) | -
H2O transport via diffusion (periplasm) | H2O [periplasm] ⇌ H2O [cytosol] | several | - | none (spontaneous) | -
Hexanoate transport via proton symport, reversible (periplasm) | H+ [periplasm] + Hexanoate (n-C6:0) [periplasm] ⇌ H+ [cytosol] + Hexanoate (n-C6:0) [cytosol] | several | - | - | -
Isethionate transport via ABC system (periplasm) | ATP [cytosol] + H2O [cytosol] + Isethionic acid [periplasm] → ADP [cytosol] + H+ [cytosol] + Isethionic acid [cytosol] + Phosphate [cytosol] | several | - | (WP_020618155.1 and WP_020618329.1 and WP_020618330.1) or (WP_020618327.1 and WP_020618329.1 and WP_020618330.1) or (WP_020619520.1 and WP_020619522.1 and WP_026297469.1) or (WP_020620332.1 and WP_020620336.1 and WP_040716657.1) | -
Lactose transport via proton aniport (periplasm) | Lactose [cytosol] + H+ [periplasm] → H+ [cytosol] + Lactose [periplasm] | several | - | WP_020616202.1 | -
L-cysteate transport via ABC system (periplasm) | ATP [cytosol] + H2O [cytosol] + L-Cysteate [periplasm] → ADP [cytosol] + H+ [cytosol] + Phosphate [cytosol] + L-Cysteate [cytosol] | several | - | WP_020619520.1 and WP_020619522.1 and WP_026297469.1 | -
Methanol reversible transport via diffusion (periplasm) | Methanol [periplasm] ⇌ Methanol [cytosol] | several | - | none (spontaneous) | -
Methanesulfonate transport via ABC system (periplasm) | ATP [cytosol] + H2O [cytosol] + Methanesulfonate [periplasm] → ADP [cytosol] + H+ [cytosol] + Methanesulfonate [cytosol] + Phosphate [cytosol] | several | - | (WP_020618155.1 and WP_020618329.1 and WP_020618330.1) or (WP_020618327.1 and WP_020618329.1 and WP_020618330.1) or (WP_020619520.1 and WP_020619522.1 and WP_026297469.1) or (WP_020620332.1 and WP_020620336.1 and WP_040716657.1) | -
Oxalate:Formate antiporter (periplasm) | Formate [cytosol] + Oxalate [periplasm] ⇌ Oxalate [cytosol] + Formate [periplasm] | several | - | - | -
Phosphatidate transport via ABC system (n-C12:0, periplasm) | ATP [cytosol] + H2O [cytosol] + 1,2-didodecanoyl-sn-glycerol 3-phosphate [cytosol] → ADP [cytosol] + H+ [cytosol] + Phosphate [cytosol] + 1,2-didodecanoyl-sn-glycerol 3-phosphate [periplasm] | several | - | WP_020616569.1 or WP_020618052.1 or WP_020619369.1 or WP_026297302.1 | -
Phosphatidate transport via ABC system (n-C14:0, periplasm) | ATP [cytosol] + H2O [cytosol] + 1,2-ditetradecanoyl-sn-glycerol 3-phosphate [cytosol] → ADP [cytosol] + H+ [cytosol] + Phosphate [cytosol] + 1,2-ditetradecanoyl-sn-glycerol 3-phosphate [periplasm] | several | - | WP_020616569.1 or WP_020618052.1 or WP_020619369.1 or WP_026297302.1 | -
Phosphatidate transport via ABC system (n-C14:1, periplasm) | ATP [cytosol] + H2O [cytosol] + 1,2-ditetradec-7-enoyl-sn-glycerol 3-phosphate [cytosol] → ADP [cytosol] + H+ [cytosol] + Phosphate [cytosol] + 1,2-ditetradec-7-enoyl-sn-glycerol 3-phosphate [periplasm] | several | - | WP_020616569.1 or WP_020618052.1 or WP_020619369.1 or WP_026297302.1 | -
Phosphatidate transport via ABC system (n-C16:0, periplasm) | ATP [cytosol] + H2O [cytosol] + 1,2-dihexadecanoyl-sn-glycerol 3-phosphate [cytosol] → ADP [cytosol] + H+ [cytosol] + Phosphate [cytosol] + 1,2-dihexadecanoyl-sn-glycerol 3-phosphate [periplasm] | several | - | WP_020616569.1 or WP_020618052.1 or WP_020619369.1 or WP_026297302.1 | -
Phosphatidate transport via ABC system (n-C16:1, periplasm) | ATP [cytosol] + H2O [cytosol] + 1,2-dihexadec-9-enoyl-sn-glycerol 3-phosphate [cytosol] → ADP [cytosol] + H+ [cytosol] + Phosphate [cytosol] + 1,2-dihexadec-9-enoyl-sn-glycerol 3-phosphate [periplasm] | several | - | WP_020616569.1 or WP_020618052.1 or WP_020619369.1 or WP_026297302.1 | -
Phosphatidate transport via ABC system (n-C18:0, periplasm) | ATP [cytosol] + H2O [cytosol] + 1,2-dioctadecanoyl-sn-glycerol 3-phosphate [cytosol] → ADP [cytosol] + H+ [cytosol] + Phosphate [cytosol] + 1,2-dioctadecanoyl-sn-glycerol 3-phosphate [periplasm] | several | - | WP_020616569.1 or WP_020618052.1 or WP_020619369.1 or WP_026297302.1 | -
Phosphatidate transport via ABC system (n-C18:1, periplasm) | ATP [cytosol] + H2O [cytosol] + 1,2-dioctadec-11-enoyl-sn-glycerol 3-phosphate [cytosol] → ADP [cytosol] + H+ [cytosol] + Phosphate [cytosol] + 1,2-dioctadec-11-enoyl-sn-glycerol 3-phosphate [periplasm] | several | - | WP_020616569.1 or WP_020618052.1 or WP_020619369.1 or WP_026297302.1 | -
Phosphatidylethanolamine transport via ABC system (n-C12:0, periplasm) | ATP [cytosol] + H2O [cytosol] + Phosphatidylethanolamine (didodecanoyl, n-C12:0) [cytosol] → ADP [cytosol] + H+ [cytosol] + Phosphate [cytosol] + Phosphatidylethanolamine (didodecanoyl, n-C12:0) [periplasm] | several | - | WP_020616569.1 or WP_020618052.1 or WP_020619369.1 or WP_026297302.1 | -
Phosphatidylethanolamine transport via ABC system (n-C14:0, periplasm) | ATP [cytosol] + H2O [cytosol] + Phosphatidylethanolamine (ditetradecanoyl, n-C14:0) [cytosol] → ADP [cytosol] + H+ [cytosol] + Phosphate [cytosol] + Phosphatidylethanolamine (ditetradecanoyl, n-C14:0) [periplasm] | several | - | WP_020616569.1 or WP_020618052.1 or WP_020619369.1 or WP_026297302.1 | -
Phosphatidylethanolamine transport via ABC system (n-C16:0, periplasm) | ATP [cytosol] + H2O [cytosol] + Phosphatidylethanolamine (dihexadecanoyl, n-C16:0) [cytosol] → ADP [cytosol] + H+ [cytosol] + Phosphate [cytosol] + Phosphatidylethanolamine (dihexadecanoyl, n-C16:0) [periplasm] | several | - | WP_020616569.1 or WP_020618052.1 or WP_020619369.1 or WP_026297302.1 | -
Phosphatidylethanolamine transport via ABC system (n-C18:0, periplasm) | ATP [cytosol] + H2O [cytosol] + Phosphatidylethanolamine (dioctadecanoyl, n-C18:0) [cytosol] → ADP [cytosol] + H+ [cytosol] + Phosphate [cytosol] + Phosphatidylethanolamine (dioctadecanoyl, n-C18:0) [periplasm] | several | - | WP_020616569.1 or WP_020618052.1 or WP_020619369.1 or WP_026297302.1 | -
Phosphatidylethanolamine transport via ABC system (n-C18:1, periplasm) | ATP [cytosol] + H2O [cytosol] + Phosphatidylethanolamine (dioctadec-11-enoyl, n-C18:1) [cytosol] → ADP [cytosol] + H+ [cytosol] + Phosphate [cytosol] + Phosphatidylethanolamine (dioctadec-11-enoyl, n-C18:1) [periplasm] | several | - | WP_020616569.1 or WP_020618052.1 or WP_020619369.1 or WP_026297302.1 | -
Phosphatidylglycerol transport via ABC system (n-C12:0, periplasm) | ATP [cytosol] + H2O [cytosol] + Phosphatidylglycerol (didodecanoyl, n-C12:0) [cytosol] → ADP [cytosol] + H+ [cytosol] + Phosphate [cytosol] + Phosphatidylglycerol (didodecanoyl, n-C12:0) [periplasm] | several | - | WP_020616569.1 or WP_020618052.1 or WP_020619369.1 or WP_026297302.1 | -
Phosphatidylglycerol transport via ABC system (n-C14:0, periplasm) | ATP [cytosol] + H2O [cytosol] + Phosphatidylglycerol (ditetradecanoyl, n-C14:0) [cytosol] → ADP [cytosol] + H+ [cytosol] + Phosphate [cytosol] + Phosphatidylglycerol (ditetradecanoyl, n-C14:0) [periplasm] | several | - | WP_020616569.1 or WP_020618052.1 or WP_020619369.1 or WP_026297302.1 | -
Phosphatidylglycerol transport via ABC system (n-C16:0, periplasm) | ATP [cytosol] + H2O [cytosol] + Phosphatidylglycerol (dihexadecanoyl, n-C16:0) [cytosol] → ADP [cytosol] + H+ [cytosol] + Phosphate [cytosol] + Phosphatidylglycerol (dihexadecanoyl, n-C16:0) [periplasm] | several | - | WP_020616569.1 or WP_020618052.1 or WP_020619369.1 or WP_026297302.1 | -
Phosphatidylglycerol transport via ABC system (n-C16:1, periplasm) | ATP [cytosol] + H2O [cytosol] + Phosphatidylglycerol (dihexadec-9-enoyl, n-C16:1) [cytosol] → ADP [cytosol] + H+ [cytosol] + Phosphate [cytosol] + Phosphatidylglycerol (dihexadec-9-enoyl, n-C16:1) [periplasm] | several | - | WP_020616569.1 or WP_020618052.1 or WP_020619369.1 or WP_026297302.1 | -
Phosphatidylglycerol transport via ABC system (n-C18:0, periplasm) | ATP [cytosol] + H2O [cytosol] + Phosphatidylglycerol (dioctadecanoyl, n-C18:0) [cytosol] → ADP [cytosol] + H+ [cytosol] + Phosphate [cytosol] + Phosphatidylglycerol (dioctadecanoyl, n-C18:0) [periplasm] | several | - | WP_020616569.1 or WP_020618052.1 or WP_020619369.1 or WP_026297302.1 | -
Phosphatidylglycerol transport via ABC system (n-C18:1, periplasm) | ATP [cytosol] + H2O [cytosol] + Phosphatidylglycerol (dioctadec-11-enoyl, n-C18:1) [cytosol] → ADP [cytosol] + H+ [cytosol] + Phosphate [cytosol] + Phosphatidylglycerol (dioctadec-11-enoyl, n-C18:1) [periplasm] | several | - | WP_020616569.1 or WP_020618052.1 or WP_020619369.1 or WP_026297302.1 | -
Phosphatidylglycerophosphate transport via ABC system (n-C12:0, periplasm) | ATP [cytosol] + H2O [cytosol] + Phosphatidylglycerophosphate (didodecanoyl, n-C12:0) [cytosol] → ADP [cytosol] + H+ [cytosol] + Phosphate [cytosol] + Phosphatidylglycerophosphate (didodecanoyl, n-C12:0) [periplasm] | several | - | WP_020616569.1 or WP_020618052.1 or WP_020619369.1 or WP_026297302.1 | -
Phosphatidylglycerophosphate transport via ABC system (n-C14:0, periplasm) | ATP [cytosol] + H2O [cytosol] + Phosphatidylglycerophosphate (ditetradecanoyl, n-C14:0) [cytosol] → ADP [cytosol] + H+ [cytosol] + Phosphate [cytosol] + Phosphatidylglycerophosphate (ditetradecanoyl, n-C14:0) [periplasm] | several | - | WP_020616569.1 or WP_020618052.1 or WP_020619369.1 or WP_026297302.1 | -
Phosphatidylglycerophosphate transport via ABC system (n-C16:0, periplasm) | ATP [cytosol] + H2O [cytosol] + Phosphatidylglycerophosphate (dihexadecanoyl, n-C16:0) [cytosol] → ADP [cytosol] + H+ [cytosol] + Phosphate [cytosol] + Phosphatidylglycerophosphate (dihexadecanoyl, n-C16:0) [periplasm] | several | - | WP_020616569.1 or WP_020618052.1 or WP_020619369.1 or WP_026297302.1 | -
Phosphatidylglycerophosphate transport via ABC system (n-C16:1, periplasm) | ATP [cytosol] + H2O [cytosol] + Phosphatidylglycerophosphate (dihexadec-9-enoyl, n-C16:1) [cytosol] → ADP [cytosol] + H+ [cytosol] + Phosphate [cytosol] + Phosphatidylglycerophosphate (dihexadec-9-enoyl, n-C16:1) [periplasm] | several | - | WP_020616569.1 or WP_020618052.1 or WP_020619369.1 or WP_026297302.1 | -
Phosphatidylglycerophosphate transport via ABC system (n-C18:0, periplasm) | ATP [cytosol] + H2O [cytosol] + Phosphatidylglycerophosphate (dioctadecanoyl, n-C18:0) [cytosol] → ADP [cytosol] + H+ [cytosol] + Phosphate [cytosol] + Phosphatidylglycerophosphate (dioctadecanoyl, n-C18:0) [periplasm] | several | - | WP_020616569.1 or WP_020618052.1 or WP_020619369.1 or WP_026297302.1 | -
Phosphatidylglycerophosphate transport via ABC system (n-C18:1, periplasm) | ATP [cytosol] + H2O [cytosol] + Phosphatidylglycerophosphate (dioctadec-11-enoyl, n-C18:1) [cytosol] → ADP [cytosol] + H+ [cytosol] + Phosphate [cytosol] + Phosphatidylglycerophosphate (dioctadec-11-enoyl, n-C18:1) [periplasm] | several | - | WP_020616569.1 or WP_020618052.1 or WP_020619369.1 or WP_026297302.1 | -
Protoheme transport via ABC system (periplasm) | ATP [cytosol] + H2O [cytosol] + Protoheme [cytosol] → ADP [cytosol] + H+ [cytosol] + Phosphate [cytosol] + Protoheme [periplasm] | several | 3.6.3.41 | WP_020615144.1 and WP_020615852.1 and WP_083937906.1 | -
Na+/Propionate symporter (periplasm) | Sodium [periplasm] + Propionate (n-C3:0) [periplasm] → Sodium [cytosol] + Propionate (n-C3:0) [cytosol] | several | - | - | -
L-Prolinylglycine (Pro-Gly) transport via ABC system (periplasm) | ATP [cytosol] + H2O [cytosol] + L-Prolinylglycine [periplasm] → ADP [cytosol] + H+ [cytosol] + Phosphate [cytosol] + L-Prolinylglycine [cytosol] | several | - | (WP_020614848.1 and WP_020614850.1 and WP_020620380.1 and WP_020620383.1 and WP_051108669.1) or (WP_020614848.1 and WP_020620025.1 and WP_020620380.1 and WP_020620383.1 and WP_051108669.1) | -
Putrescine transport via ABC system (periplasm) | ATP [cytosol] + H2O [cytosol] + Putrescine [periplasm] → ADP [cytosol] + H+ [cytosol] + Phosphate [cytosol] + Putrescine [cytosol] | several | 3.6.3.31 | WP_026297576.1 | -
D-ribose transport via ABC system (periplasm) | ATP [cytosol] + H2O [cytosol] + D-Ribose [periplasm] → ADP [cytosol] + H+ [cytosol] + Phosphate [cytosol] + D-Ribose [cytosol] | several | 3.6.3.17 | WP_020615085.1 or (WP_020615085.1 and WP_020618123.1 and WP_020618309.1 and WP_020621149.1) | -
Sulfite transport via ABC system (periplasm) | ATP [cytosol] + H2O [cytosol] + Sulfite [periplasm] → ADP [cytosol] + H+ [cytosol] + Phosphate [cytosol] + Sulfite [cytosol] | several | - | WP_020616043.1 and WP_020616044.1 and WP_020616045.1 and WP_020617677.1 | -
Sulfoacetate transport via ABC system (periplasm) | ATP [cytosol] + H2O [cytosol] + Sulfoacetate [periplasm] → ADP [cytosol] + H+ [cytosol] + Phosphate [cytosol] + Sulfoacetate [cytosol] | several | - | (WP_020618155.1 and WP_020618329.1 and WP_020618330.1) or (WP_020619520.1 and WP_020619522.1 and WP_026297469.1) | -
Taurine transport via ABC system (periplasm) | ATP [cytosol] + H2O [cytosol] + Taurine [periplasm] → ADP [cytosol] + H+ [cytosol] + Phosphate [cytosol] + Taurine [cytosol] | several | 3.6.3.36 | (WP_020618327.1 and WP_020618329.1 and WP_020618330.1) or (WP_020619520.1 and WP_020619522.1 and WP_026297469.1) or (WP_020620332.1 and WP_020620336.1 and WP_040716657.1) | -
Uracil transport in via proton symport (periplasm) | H+ [periplasm] + Uracil [periplasm] → H+ [cytosol] + Uracil [cytosol] | several | - | WP_020619306.1 | -
L-arabinose transport via proton symport (periplasm) | L-Arabinose [periplasm] + H+ [periplasm] ⇌ L-Arabinose [cytosol] + H+ [cytosol] | several | - | - | -
L-arabinose transport via proton antiport (periplasm) | L-Arabinose [cytosol] + H+ [periplasm] → H+ [cytosol] + L-Arabinose [periplasm] | several | - | WP_020616202.1 | -
L-cysteine export via ABC system (cytoplasm to periplasm) | ATP [cytosol] + L-Cysteine [cytosol] + H2O [cytosol] → ADP [cytosol] + H+ [cytosol] + Phosphate [cytosol] + L-Cysteine [periplasm] | several | 3.6.3.21 | WP_020614897.1 and WP_020614898.1 | -
L-cysteine uptake via ABC system (periplasm) | ATP [cytosol] + H2O [cytosol] + L-Cysteine [periplasm] → ADP [cytosol] + L-Cysteine [cytosol] + H+ [cytosol] + Phosphate [cytosol] | several | 3.6.3.21 | WP_020620702.1 and WP_020620703.1 and WP_020620704.1 | -
Glutathione export via ABC system (cytoplasm to periplasm) | ATP [cytosol] + Reduced glutathione [cytosol] + H2O [cytosol] → ADP [cytosol] + H+ [cytosol] + Phosphate [cytosol] + Reduced glutathione [periplasm] | several | - | WP_020619563.1 or (WP_020614897.1 and WP_020614898.1) | -
Reduced glutathione via ABC system (periplasm) | ATP [cytosol] + H2O [cytosol] + Reduced glutathione [periplasm] → ADP [cytosol] + Reduced glutathione [cytosol] + H+ [cytosol] + Phosphate [cytosol] | several | - | WP_020614846.1 and WP_020620025.1 and WP_020620026.1 and WP_020620343.1 | -
Melibiose transport in via symport (periplasm) | H+ [periplasm] + Melibiose [periplasm] → H+ [cytosol] + Melibiose [cytosol] | several | - | - | -
Melibiose transport in via antiport (periplasm) | Melibiose [cytosol] + H+ [periplasm] → H+ [cytosol] + Melibiose [periplasm] | several | - | WP_020616202.1 | -

Subsystem: Transport, Inner Membrane